Pathway: Galactose metabolism - Burkholderia pseudomallei BPC006
KEGG pathway bpq00052
Organism: Burkholderia pseudomallei BPC006 (Prokaryotes > Bacteria > Betaproteobacteria > Burkholderia)
Derived from the reference map by orthology, which does not show that the pathway is active here.
Only part of this genome's gene assignments is listed here.
Class: Metabolism > Carbohydrate metabolism

Reactions
D-Galactose <=> alpha-D-Galactose (R10619, EC 5.1.3.3). Catalysed by aldose 1-epimerase: BPC006_I3530.
D-Tagatose 6-phosphate <=> D-Tagatose 1,6-bisphosphate. D-Tagatose 6-phosphate + ATP <=> D-Tagatose 1,6-bisphosphate + ADP (R03236, EC 2.7.1.11). Catalysed by 6-phosphofructokinase 2: BPC006_II2620.
D-Tagatose 1,6-bisphosphate <=> Glycerone phosphate + D-Glyceraldehyde 3-phosphate (R01069, EC 4.1.2.40). Catalysed by D-tagatose-1,6-bisphosphate aldolase subunit GatZ/KbaZ: BPC006_I0864.
D-Tagatose 6-phosphate <=> D-Tagatose 1,6-bisphosphate. CTP + D-Tagatose 6-phosphate <=> CDP + D-Tagatose 1,6-bisphosphate (R03237, EC 2.7.1.11). Catalysed by 6-phosphofructokinase 2: BPC006_II2620.
D-Tagatose 6-phosphate <=> D-Tagatose 1,6-bisphosphate. UTP + D-Tagatose 6-phosphate <=> UDP + D-Tagatose 1,6-bisphosphate (R03238, EC 2.7.1.11). Catalysed by 6-phosphofructokinase 2: BPC006_II2620.
D-Tagatose 6-phosphate <=> D-Tagatose 1,6-bisphosphate. ITP + D-Tagatose 6-phosphate <=> IDP + D-Tagatose 1,6-bisphosphate (R03239, EC 2.7.1.11). Catalysed by 6-phosphofructokinase 2: BPC006_II2620.
D-Glucose 1-phosphate <=> alpha-D-Glucose 6-phosphate (R00959, EC 5.4.2.2). Catalysed by phosphomannomutase / phosphoglucomutase: BPC006_I3163.

Modules complete in this genome
Galactonate degradation, De Ley-Doudoroff pathway, galactonate => glycerate-3P (M00552)
